One subsystem of AGORA2 Sarcina nov ERR1022421, a genome-scale metabolic model of Sarcina nov ERR1022421, version 2.01: 8 reactions and 9 genes.

- D-glucuronate <=> D-Fructuronate in the cytosol. glucuronate isomerase (D-glucuronate) (EC 5.3.1.12), encoded by ERR1022421.contigs.RAST.CDS.4131.
- D-Mannonate + NAD+ <=> D-Fructuronate + H+ + NADH in the cytosol. Mannonate oxidoreductase (EC 1.1.1.57), encoded by ERR1022421.contigs.RAST.CDS.1854.
- D-Galacturonate <=> D-Tagaturonate in the cytosol. glucuronate isomerase (D-galacturonate) (EC 5.3.1.12), encoded by ERR1022421.contigs.RAST.CDS.4131.
- D-Altronate + NAD+ <=> H+ + NADH + D-Tagaturonate in the cytosol. tagaturonate reductase (EC 1.1.1.58), encoded by ERR1022421.contigs.RAST.CDS.4133.
- H+ + (R)-lactaldehyde + NADPH <=> (R)-propane-1,2-diol + NADP+ in the cytosol. Lacaldehyde reductase (R-propane-1,2-diol forming), NADPH (EC 1.1.1.21), encoded by ERR1022421.contigs.RAST.CDS.4701.
- D-Mannonate => 2-Dehydro-3-deoxy-D-gluconate + H2O in the cytosol. D-mannonate hydrolyase (EC 4.2.1.8), encoded by ERR1022421.contigs.RAST.CDS.1853.
- 2-Dehydro-3-deoxy-D-gluconate + ATP => 2-Dehydro-3-deoxy-D-gluconate 6-phosphate + ADP + H+ in the cytosol. 2-dehydro-3-deoxygluconokinase (EC 2.7.1.178, 2.7.1.45), encoded by ERR1022421.contigs.RAST.CDS.4130 or ERR1022421.contigs.RAST.CDS.6205 or ERR1022421.contigs.RAST.CDS.4129.
- L-Ribulose 5-phosphate <=> D-xylulose 5-phosphate(2-) in the cytosol. L-ribulose-phosphate 4-epimerase (EC 5.1.3.4), encoded by ERR1022421.contigs.RAST.CDS.4564.

Subsystem: Pentose and glucuronate interconversions